Polyketide sugar unit biosynthesis in Campylobacter jejuni subsp. jejuni serotype HS21 (strain M1 / 99/308)
Subsystem of Path2Models BMID000000142198, a genome-scale metabolic model of Campylobacter jejuni subsp. jejuni serotype HS21 (strain M1 / 99/308). It holds 2 reactions and 4 genes.
The model assigns no subsystems; reactions are grouped by the KEGG pathway of their KEGG reaction, so a group may be only a fragment of its pathway. Arrows are two-way because the pipeline did not curate directions.

1. dTDPglucose 4,6-hydro-lyase (MNXR5009_i), EC 4.2.1.46
   H2O + dTDP-4-dehydro-6-deoxy-alpha-D-glucose <-> dTDP-alpha-D-glucose  (intracellular)
   Genes: CJM1_1115 or CJM1_1378 or CJM1_1386

2. dTTP:alpha-D-glucose-1-phosphate thymidylyltransferase (MNXR31449_i), EC 2.7.7.24, 2.7.7.33
   H(+) + diphosphate(3-) + dTDP-alpha-D-glucose <-> H(+) + dTTP(3-) + alpha-D-glucose 1-phosphate(2-)  (intracellular)
   Genes: CJM1_1114

Genes: CJM1_1115, CJM1_1378, CJM1_1386, CJM1_1114